Reactions with no subsystem in Gemmatimonas aurantiaca (strain T-27 / DSM 14586 / JCM 11422 / NBRC 100505) (part 1 of 5)
Subsystem of Path2Models BMID000000140694, a genome-scale metabolic model of Gemmatimonas aurantiaca (strain T-27 / DSM 14586 / JCM 11422 / NBRC 100505). It holds 659 reactions and 503 genes.

reaction | equation | compartment | EC | gene rule | PMID
MNXR48459_i: 3-methyl-2-oxobutanoate:[dihydrolipoyllysine-residue (2-methylpropanoyl)transferase] lipoyllysine 2-oxidoreductase (decarboxylating, acceptor-2-methylpropanoylating) | H(+) + 3-methyl-2-oxobutanoate + Enzyme N6-(lipoyl)lysine <=> CO(2) + [Dihydrolipoyllysine-residue (2-methylpropanoyl)transferase] S-(2-methylpropanoyl)dihydrolipoyllysine | intracellular | 1.2.4.4 | GAU_1056 or GAU_2797 | -
MNXR48658_i: (S)-3-Methyl-2-oxopentanoate:[dihydrolipoyllysine-residue (2-methylpropanoyl)transferase] lipoyllysine 2-oxidoreductase (decarboxylating, acceptor-2-methylpropanoylating) | H(+) + (S)-3-methyl-2-oxovalerate + Enzyme N6-(lipoyl)lysine <=> CO(2) + [Dihydrolipoyllysine-residue (2-methylpropanoyl)transferase] S-(2-methylbutanoyl)dihydrolipoyllysine | intracellular | 1.2.4.4 | GAU_1056 or GAU_2797 | -
MNXR48460_i: 4-methyl-2-oxopentanoate:[dihydrolipoyllysine-residue (2-methylpropanoyl)transferase] lipoyllysine 2-oxidoreductase (decarboxylating, acceptor-2-methylpropanoylating) | H(+) + 4-methyl-2-oxopentanoate + Enzyme N6-(lipoyl)lysine <=> CO(2) + [Dihydrolipoyllysine-residue (2-methylpropanoyl)transferase] S-(3-methylbutanoyl)dihydrolipoyllysine | intracellular | 1.2.4.4 | GAU_1056 or GAU_2797 | -
MNXR4132_i: pyruvate:NAD+ 2-oxidoreductase (CoA-acetylating) | CoA + pyruvate + NAD(+) <=> NADH(2-) + CO(2) + acetyl-CoA(4-) | intracellular | 1.2.1.-, 1.2.1.51, 1.2.4.1, 1.8.1.4, 2.3.1.12 | GAU_0476 or GAU_0745 or GAU_0748 or GAU_0749 or GAU_0750 or MetaCyc_GI3W_478_MONOMER | -
MNXR48676_i: Acetyl-CoA:carbon-dioxide ligase (ADP-forming) | acetyl-CoA(4-) + Carboxybiotin-carboxyl-carrier protein <=> malonyl-CoA(5-) + Holo-[carboxylase] | intracellular | 6.4.1.2 | GAU_0736 or GAU_1756 or GAU_1923 or GAU_1925 | -
MNXR48675_i: biotin-carboxyl-carrier-protein:carbon-dioxide ligase (ADP-forming) | ATP + bicarbonate + Holo-[carboxylase] <=> Carboxybiotin-carboxyl-carrier protein + ADP + phosphate | intracellular | 6.3.4.14 | GAU_1923 or GAU_0736 or GAU_1756 or GAU_1925 | -
MNXR22522_i | 2 H2O + acetyl-CoA(4-) <=> 5 H(+) + CoA + glyoxylate | intracellular | - | - | -
MNXR62931_i | H(+) + 2-iminoacetate + H2O <=> NH4(+) + glyoxylate | intracellular | 1.4.3.19 | - | -
MNXR63068_i | H(+) + 2 H2O + (Z)-phenylacetaldoxime <=> NH4(+) + hydrogen peroxide + phenylacetaldehyde | intracellular | - | - | -
MNXR23555_i | H(+) + H2O + dioxygen + L-phenylalanine <=> CO(2) + NH4(+) + hydrogen peroxide + phenylacetaldehyde | intracellular | - | MetaCyc_GI3W_3140_MONOMER | -
MNXR595_i: 2-Oxoglutarate dehydrogenase complex | CoA + 2-oxoglutarate + NAD(+) <=> NADH(2-) + CO(2) + succinyl-CoA(5-) | intracellular | 1.2.1.52, 1.2.4.2, 1.8.1.4, 2.3.1.61 | GAU_0390 or GAU_0476 or GAU_0480 or GAU_0745 or GAU_1993 or GAU_2381 or GAU_2382 | -
MNXR48458_i: 2-oxoglutarate:[dihydrolipoyllysine-residue succinyltransferase]-lipoyllysine 2-oxidoreductase (decarboxylating, acceptor-succinylating) | 2 H(+) + 2-oxoglutarate + Enzyme N6-(lipoyl)lysine <=> CO(2) + [Dihydrolipoyllysine-residue succinyltransferase] S-succinyldihydrolipoyllysine | intracellular | 1.2.4.2 | GAU_0390 or GAU_0476 or GAU_0480 or GAU_0745 or GAU_1993 or GAU_2381 or GAU_2382 | -
MNXR55423_i: R09094 | H(+) + formate <=> CO(2) + H2 | intracellular | - | GAU_2383 or GAU_2384 or GAU_2385 or GAU_2387 or MetaCyc_GI3W_2443_MONOMER | -
MNXR21898_i | H(+) + N,N-dihydroxy-L-phenylalaninate <=> CO(2) + H2O + N-benzylformamide | intracellular | - | - | -
MNXR21897_i | N-benzylformamide <=> (Z)-phenylacetaldoxime | intracellular | - | - | -
MNXR22623_i | 2 H(+) + 2 dioxygen + 2 NADPH + L-phenylalanine <=> CO(2) + 3 H2O + N-benzylformamide + 2 NADP(+) | intracellular | 1.14.13.124 | - | -
MNXR61625_i | CoA + 2-oxoglutarate + NAD(+) <=> NADH(2-) + CO(2) + succinyl-CoA | intracellular | - | MetaCyc_GI3W_482_MONOMER | -
MNXR64187_i | ADP + phosphate + succinyl-CoA <=> CoA + succinate(2-) + ATP | intracellular | 6.2.1.5 | MetaCyc_GI3W_1674_MONOMER or MetaCyc_GI3W_1675_MONOMER | -
MNXR56677_i: succinate:acceptor oxidoreductase | AH2 + fumarate(2-) <=> succinate(2-) + an oxidized electron acceptor | intracellular | 1.3.99.1 | GAU_1667 or GAU_1668 or GAU_1669 or MetaCyc_GI3W_1696_MONOMER or MetaCyc_GI3W_1697_MONOMER or MetaCyc_GI3W_1698_MONOMER | -
MNXR57578_i | 2 H(+) + 2-iminoacetate + 5'-deoxyadenosine + L-methionine zwitterion + 4-methylphenol + an oxidized electron acceptor <=> S-adenosyl-L-methionine + AH2 + L-tyrosine zwitterion | intracellular | 4.1.99.19 | - | -
MNXR58323_i | 2 H2O + linoleate + an oxidized electron acceptor <=> AH2 + oleate + dioxygen | intracellular | 1.14.19.-, 1.14.19.6 | MetaCyc_GI3W_167_MONOMER or MetaCyc_GI3W_3799_MONOMER | -
MNXR56450_i: Isoquinoline:acceptor 1-oxidoreductase (hydroxylating) | H2O + isoquinoline + an oxidized electron acceptor <=> AH2 + isoquinolin-1(2H)-one | intracellular | 1.3.99.16 | MetaCyc_GI3W_3877_MONOMER or MetaCyc_GI3W_3878_MONOMER | -
MNXR62680_i | AH2 + (2E)-3-[(3aS,4S,5R,7aS)-5-hydroxy-7a-methyl-1-oxo-octahydro-1H-inden-4-yl]prop-2-enoyl-CoA <=> 5-hydroxy-3-[(3aS,4S,5R,7aS)-7a-methyl-1,5-dioxo-octahydro-1H-inden-4-yl]propanoyl-CoA + an oxidized electron acceptor | intracellular | 1.3.99.- | MetaCyc_GI3W_1308_MONOMER | -
MNXR22342_i | H(+) + NADPH + 3-[(3aS,4S,7aS)-7a-methyl-1,5-dioxo-octahydro-1H-inden-4-yl]propanoyl-CoA <=> 5-hydroxy-3-[(3aS,4S,5R,7aS)-7a-methyl-1,5-dioxo-octahydro-1H-inden-4-yl]propanoyl-CoA + NADP(+) | intracellular | 1.1.1.145 | - | -
MNXR55919_i: squalene synthase | H(+) + 2 Farnesyl diphosphate + NADPH <=> 2 diphosphate(3-) + squalene + NADP(+) | intracellular | 2.5.1.21 | GAU_0461 or MetaCyc_GI3W_463_MONOMER | -
RXN0-7021 | 2-dehydro-L-idonate + NADPH + H(+) <=> L-idonate + NADP(+) | intracellular | - | MetaCyc_GI3W_3847_MONOMER | -
RXN0-7020 | 2,5-didehydro-D-gluconate + NADPH + H(+) <=> 2-dehydro-L-idonate + NADP(+) | intracellular | - | MetaCyc_GI3W_260_MONOMER | -
MNXR14636_i: primary_alcohol:NADP+ oxidoreductase | H(+) + aldehyde + NADPH <=> NADP(+) + a primary alcohol | intracellular | 1.1.1.2, 1.1.1.71 | MetaCyc_GI3W_2953_MONOMER or MetaCyc_GI3W_3214_MONOMER or MetaCyc_GI3W_966_MONOMER or MetaCyc_GI3W_3171_MONOMER | -
MNXR56440_i: phosphate-monoester phosphohydrolase | a primary alcohol + phosphate <=> phosphate monoester (0) + H2O | intracellular | 3.1.3.1, 3.1.3.2 | MetaCyc_GI3W_3160_MONOMER or MetaCyc_GI3W_3227_MONOMER or MetaCyc_GI3W_3052_MONOMER | -
MNXR37387_i | a primary alcohol + 2 an oxidized cytochrome c550 <=> aldehyde + 2 a reduced cytochrome c550 | intracellular | 1.1.2.8 | MetaCyc_GI3W_2953_MONOMER or MetaCyc_GI3W_3214_MONOMER | -
MNXR37389_i: alcohol:azurin oxidoreductase | a primary alcohol + an oxidized azurin <=> aldehyde + a reduced azurin | intracellular | 1.1.9.1 | MetaCyc_GI3W_2953_MONOMER or MetaCyc_GI3W_3214_MONOMER | -
MNXR37386_i | 2 an oxidized cytochrome cL + a primary alcohol <=> 2 a reduced cytochrome cL + aldehyde | intracellular | 1.1.2.7 | MetaCyc_GI3W_2953_MONOMER or MetaCyc_GI3W_3214_MONOMER | -
MNXR14641_i: 2-oxo-acid carboxy-lyase (aldehyde-forming) | H(+) + a 2-oxocarboxylate <=> CO(2) + aldehyde | intracellular | 4.1.1.1 | MetaCyc_GI3W_1993_MONOMER or MetaCyc_GI3W_3636_MONOMER | -
MNXR7114_i: aldehyde:NADP+ oxidoreductase | H2O + aldehyde + NADP(+) <=> 2 H(+) + NADPH + fatty acid anion | intracellular | 1.2.1.4, 1.2.1.5 | MetaCyc_GI3W_1074_MONOMER or MetaCyc_GI3W_1181_MONOMER or MetaCyc_GI3W_2099_MONOMER or MetaCyc_GI3W_3435_MONOMER | -
MNXR10704_i: Acyl-CoA hydrolase | H2O + acyl-CoA <=> H(+) + CoA + fatty acid anion | intracellular | 3.1.2.18, 3.1.2.19, 3.1.2.20 | MetaCyc_GI3W_1246_MONOMER or MetaCyc_GI3W_2159_MONOMER | -
MNXR63220_i | H2O + fatty aldehyde + NAD(+) <=> H(+) + NADH(2-) + fatty acid anion | intracellular | 1.2.1.3 | MetaCyc_GI3W_3060_MONOMER | -
MNXR7062_i: N-Acyl-D-amino acid amidohydrolase | H2O + a N-acyl-D-amino acid <=> fatty acid anion + a D-amino acid | intracellular | 3.5.1.81 | MetaCyc_GI3W_1173_MONOMER or MetaCyc_GI3W_2062_MONOMER or MetaCyc_GI3W_2392_MONOMER or MetaCyc_GI3W_2393_MONOMER or MetaCyc_GI3W_3862_MONOMER | -
MNXR35946_i: Monocarboxylic acid amide amidohydrolase | H2O + monocarboxylic acid amide <=> H(+) + NH4(+) + fatty acid anion | intracellular | 3.5.1.4 | MetaCyc_GI3W_92_MONOMER or MetaCyc_GI3W_104_MONOMER or MetaCyc_GI3W_236_MONOMER or MetaCyc_GI3W_1051_MONOMER or MetaCyc_GI3W_1366_MONOMER or MetaCyc_GI3W_1866_MONOMER or MetaCyc_GI3W_2605_MONOMER | -
MNXR59173_i: Carboxylic-ester hydrolase | H(+) + fatty acid anion + a primary alcohol <=> carboxylic ester + H2O | intracellular | 3.1.1.1 | MetaCyc_GI3W_2525_MONOMER | -
MNXR61872_i | H2O + an N-acylated aliphatic-L-amino acid <=> fatty acid anion + an aliphatic L-amino acid | intracellular | 3.5.1.14 | MetaCyc_GI3W_242_MONOMER | -
MNXR37222_i | 4 H(+) + H2O + 4 porphobilinogen(1-) <=> 4 H(+) + 4 NH4(+) + hydroxymethylbilane | intracellular | 2.5.1.61 | MetaCyc_GI3W_2645_MONOMER | -
MNXR32575_i | H2O + uroporphyrinogen III(8-) <=> hydroxymethylbilane | intracellular | 4.2.1.75 | MetaCyc_GI3W_2646_MONOMER | -
MNXR24226_i | H(+) + NH4(+) <=> NH4(+) | intracellular | - | - | -
MNXR63351_i | 2 H(+) + H2O + dioxygen + 4-Imidazolone-5-propanoate <=> NH4(+) + formate + 4-oxoglutaramate | intracellular | - | - | -
MNXR2834_i: GTP 7,8-8,9-dihydrolase | H2O + GTP <=> H(+) + formate + 7,8-dihydroneopterin 3'-triphosphate(4-) | intracellular | 3.5.4.16 | MetaCyc_GI3W_788_MONOMER | -
MNXR22734_i | ADP + an N10-formyl-tetrahydrofolate + phosphate <=> a tetrahydrofolate-glutamate + ATP + formate | intracellular | 6.3.4.3 | MetaCyc_GI3W_3795_MONOMER | -
MNXR22864_i | H2O + formyl-isoglutamine <=> formate + L-isoglutamine | intracellular | - | - | -
MNXR37029_i | H2O + N-formylkynurenine <=> 3 H(+) + L-kynurenine zwitterion + formate | intracellular | 3.5.1.9 | MetaCyc_GI3W_1147_MONOMER | -
MNXR7342_i: Formyl-L-methionyl peptide amidohydrolase | H2O + formyl-L-methionyl peptide <=> H(+) + formate + methionyl peptide | intracellular | 3.5.1.88 | MetaCyc_GI3W_627_MONOMER | -
MNXR2552_i: glycinamide ribonucleotide transformylase | H(+) + N(2)-formyl-N(1)-(5-phospho-D-ribosyl)glycinamide(2-) + ADP + phosphate <=> ATP + formate + N(1)-(5-phospho-D-ribosyl)glycinamide(1-) | intracellular | 2.1.2.- | MetaCyc_GI3W_2268_MONOMER | -
MNXR37108_i | a tetrahydrofolate-glutamate + ATP + L-glutamate <=> a tetrahydrofolate-glutamate + ADP + phosphate | intracellular | 6.3.2.17 | MetaCyc_GI3W_1787_MONOMER | -
MNXR20390_i | a [glycine-cleavage complex H protein] N6-aminomethyldihydrolipoyl-L-lysine + (6S)-5,6,7,8-tetrahydrofolate <=> a [glycine-cleavage complex H protein] N6-dihydrolipoyl-L-lysine + NH4(+) + (6R)-5,10-methylenetetrahydrofolate | intracellular | 2.1.2.10 | MetaCyc_GI3W_598_MONOMER or MetaCyc_GI3W_2550_MONOMER | -
MNXR23378_i | H(+) + NADH(2-) + a [glycine-cleavage complex H protein] N6-lipoyl-L-lysine <=> a [glycine-cleavage complex H protein] N6-dihydrolipoyl-L-lysine + NAD(+) | intracellular | 1.8.1.4 | - | -
MNXR15207_i: 2-Propyn-1-al:NAD+ oxidoreductase | H2O + prop-2-ynal + NAD(+) <=> 2 H(+) + NADH(2-) + propynoate | intracellular | 1.2.1.3 | GAU_1168 or GAU_2061 or GAU_3007 or GAU_3382 | -
MNXR64148_i | H2O + fatty aldehyde + NAD(+) <=> 2 H(+) + NADH(2-) + a straight chain 2,3,4-saturated fatty acid | intracellular | 1.2.1.- | MetaCyc_GI3W_3060_MONOMER | -
MNXR64149_i | diphosphate(3-) + AMP + a straight chain 2,3,4-saturated fatty acyl CoA <=> CoA + ATP + a straight chain 2,3,4-saturated fatty acid | intracellular | 6.2.1.- | MetaCyc_GI3W_791_MONOMER or MetaCyc_GI3W_792_MONOMER | -
MNXR20704_i | H2O + octanal + NAD(+) <=> 2 H(+) + NADH(2-) + octanoate | intracellular | 1.2.1.3 | MetaCyc_GI3W_1074_MONOMER or MetaCyc_GI3W_1181_MONOMER or MetaCyc_GI3W_2099_MONOMER or MetaCyc_GI3W_3435_MONOMER or MetaCyc_GI3W_3060_MONOMER | -
RXN66-479 | phytenal: C20H38O + NAD(+) + H2O <=> phytenate: C20H37O2 + NADH(2-) + 2 H(+) | intracellular | - | MetaCyc_GI3W_3060_MONOMER | -
MNXR62414_i | 2 H(+) + NADH(2-) + (2-trans-6-trans)-farnesoate <=> (2E,6E)-farnesal + H2O + NAD(+) | intracellular | 1.2.1.3 | - | -
MNXR64144_i | H2O + fatty aldehyde + NAD(+) <=> 2 H(+) + NADH(2-) + a 2,3,4-saturated fatty acid | intracellular | 1.2.1.- | - | -
MNXR64197_i | H2O + a 2,3,4-saturated fatty acyl CoA <=> H(+) + CoA + a 2,3,4-saturated fatty acid | intracellular | 3.1.2.2 | - | -
MNXR61858_i | diphosphate(3-) + AMP + a 2,3,4-saturated fatty acyl CoA <=> CoA + ATP + a 2,3,4-saturated fatty acid | intracellular | 6.2.1.3 | MetaCyc_GI3W_791_MONOMER or MetaCyc_GI3W_792_MONOMER or MetaCyc_GI3W_655_MONOMER | -
MNXR24001_i | H2O + NAD(+) + 3-dimethylsulfoniopropionaldehyde <=> 2 H(+) + NADH(2-) + S,S-dimethyl-beta-propiothetin | intracellular | 1.2.1.3 | MetaCyc_GI3W_3060_MONOMER | -
MNXR22555_i | H2O + D-glyceraldehyde 3-phosphate + NAD(+) <=> 2 H(+) + NADH(2-) + 3-phospho-D-glycerate | intracellular | 1.2.1.3 | MetaCyc_GI3W_3060_MONOMER | -
MNXR8037_i: fluoroacetaldehyde:NAD+ oxidoreductase | H2O + fluoroacetaldehyde + NAD(+) <=> 2 H(+) + NADH(2-) + fluoroacetate | intracellular | 1.2.1.69 | - | -
MNXR37719_i | 5,6,7,8-tetrahydrobiopterin + NAD(+) <=> H(+) + NADH(2-) + 7,8-dihydrobiopterin | intracellular | 1.5.1.- | - | -
MNXR37718_i | 4a-hydroxytetrahydrobiopterin <=> H2O + 7,8-dihydrobiopterin | intracellular | 4.2.1.96 | MetaCyc_GI3W_2782_MONOMER | -
MNXR62675_i | H(+) + NADH(2-) + propanoyl-CoA <=> CoA + NAD(+) + propanal | intracellular | 1.2.1.- | - | -
MNXR22908_i | H(+) + NADH(2-) + 2-methylbutanal <=> 2-methylbutan-1-ol + NAD(+) | intracellular | 1.1.1.1 | MetaCyc_GI3W_2953_MONOMER or MetaCyc_GI3W_3214_MONOMER or MetaCyc_GI3W_2739_MONOMER | -
MNXR22890_i | H(+) + NADH(2-) + isobutyraldehyde <=> isobutanol + NAD(+) | intracellular | 1.1.1.1 | MetaCyc_GI3W_2953_MONOMER or MetaCyc_GI3W_3214_MONOMER or MetaCyc_GI3W_2739_MONOMER | -
MNXR22689_i | H(+) + NADH(2-) + 3-indoleglycolaldehyde <=> NAD(+) + indole-3-glycol | intracellular | 1.1.1.1 | MetaCyc_GI3W_2953_MONOMER or MetaCyc_GI3W_3214_MONOMER or MetaCyc_GI3W_2739_MONOMER | -
MNXR21032_i | H(+) + NADH(2-) + (5-hydroxyindol-3-yl)acetaldehyde <=> NAD(+) + 5-hydroxytryptophol | intracellular | 1.1.1.1 | MetaCyc_GI3W_2953_MONOMER or MetaCyc_GI3W_3214_MONOMER or MetaCyc_GI3W_2739_MONOMER | -
MNXR16261_i: 3-Methylbutanol:NAD(P) oxidoreductase | H(+) + NADH(2-) + 3-methylbutanal <=> isoamylol + NAD(+) | intracellular | 1.1.1.1, 1.1.1.265 | MetaCyc_GI3W_2953_MONOMER or MetaCyc_GI3W_3214_MONOMER or MetaCyc_GI3W_2739_MONOMER | -
RXN66-478 | phytol + NAD(+) <=> phytenal: C20H38O + NADH(2-) + H(+) | intracellular | - | MetaCyc_GI3W_2953_MONOMER or MetaCyc_GI3W_3214_MONOMER or MetaCyc_GI3W_2739_MONOMER | -
MNXR21100_i | H(+) + NADH(2-) + 3-methoxy-4-hydroxyphenylglycolaldehyde <=> 3-methoxy-4-hydroxyphenylglycol + NAD(+) | intracellular | 1.1.1.1 | MetaCyc_GI3W_2953_MONOMER or MetaCyc_GI3W_3214_MONOMER or MetaCyc_GI3W_2739_MONOMER | -
MNXR8926_i: Secondary_alcohol:NAD+ oxidoreductase | H(+) + NADH(2-) + ketone <=> a secondary alcohol + NAD(+) | intracellular | 1.1.1.1, 1.1.1.- | MetaCyc_GI3W_2953_MONOMER or MetaCyc_GI3W_3214_MONOMER or MetaCyc_GI3W_2739_MONOMER | -
MNXR22914_i | H(+) + NADH(2-) + 3-methylthiopropanal <=> 3-methylthiopropanol + NAD(+) | intracellular | 1.1.1.1 | MetaCyc_GI3W_2953_MONOMER or MetaCyc_GI3W_3214_MONOMER or MetaCyc_GI3W_2739_MONOMER | -
MNXR61938_i | DNA + NAD(+) + (deoxynucleotides)(m) <=> AMP + beta-nicotinamide D-ribonucleotide + (deoxynucleotides)(m) | intracellular | 6.5.1.2 | MetaCyc_GI3W_798_MONOMER | -
MNXR61937_i | diphosphate(3-) + AMP + deoxyribonucleotide <=> deoxyribonucleotide + ATP + (deoxynucleotides)(m) | intracellular | 6.5.1.1 | MetaCyc_GI3W_3456_MONOMER | -
MNXR26379_i | 2 H(+) + NADH(2-) + urate <=> 9H-xanthine + H2O + NAD(+) | intracellular | 1.17.1.4 | MetaCyc_GI3W_3147_MONOMER | -
MNXR55548_i: Dihydrolipoamide:NAD+ oxidoreductase | H(+) + NADH(2-) + lipoamide <=> (R)-dihydrolipoamide + NAD(+) | intracellular | 1.8.1.4 | MetaCyc_GI3W_478_MONOMER or MetaCyc_GI3W_753_MONOMER | -
MNXR55828_i | (R)-dihydrolipoamide + acetyl-CoA(4-) <=> CoA + S-acetyldihydrolipoamide | intracellular | 2.3.1.12 | MetaCyc_GI3W_756_MONOMER | -
MNXR22918_i | H(+) + NADH(2-) + an [apo BCAA dehydrogenase E2 protein] N6-lipoyl-L-lysine <=> an [apo BCAA dehydrogenase E2 protein] N6-dihydrolipoyl-L-lysine + NAD(+) | intracellular | 1.8.1.4 | MetaCyc_GI3W_478_MONOMER or MetaCyc_GI3W_753_MONOMER | -
MNXR37192_i | 2-methylbutanoyl-CoA + an [apo BCAA dehydrogenase E2 protein] N6-dihydrolipoyl-L-lysine <=> [lipoamide acyltransferase] N6-S-[2-methylbutanoyl]dihydrolipoyl-L-lysine + CoA | intracellular | 2.3.1.168 | - | -
MNXR20554_i | (S)-3-methyl-2-oxovalerate + an [apo BCAA dehydrogenase E2 protein] N6-lipoyl-L-lysine <=> [lipoamide acyltransferase] N6-S-[2-methylbutanoyl]dihydrolipoyl-L-lysine + CO(2) | intracellular | 1.2.4.4 | - | -
MNXR37414_i | H(+) + a pimelyl-[acp] + L-alanine zwitterion <=> 8-amino-7-oxononanoic acid zwitterion + CO(2) + holo-[acyl-carrier protein] | intracellular | 2.3.1.47 | MetaCyc_GI3W_2893_MONOMER | -
MNXR62017_i | H(+) + holo-[acyl-carrier protein] + malonyl-CoA <=> CoA + a malonyl-[acp] | intracellular | 2.3.1.39 | MetaCyc_GI3W_1667_MONOMER | -
MNXR37413_i | a 3-oxo-pimelyl-[acp] methyl ester + CO(2) + holo-[acyl-carrier protein] <=> a glutaryl-[acp] methyl ester + a malonyl-[acp] | intracellular | 2.3.1.41 | - | -
MNXR21508_i | H(+) + an enoylglutaryl-[acp] methyl ester + NADPH <=> a glutaryl-[acp] methyl ester + NADP(+) | intracellular | 1.3.1.10 | - | -
MNXR10005_i: 5-dehydro-D-gluconate:NADP+ 2-oxidoreductase | H(+) + NADPH + 2,5-didehydro-D-gluconate <=> NADP(+) + 5-dehydro-D-gluconate | intracellular | 1.1.1.-, 1.1.1.215 | MetaCyc_GI3W_3847_MONOMER | -
RXN-14023 | glycolaldehyde + H(+) + NADPH <=> ethylene glycol + NADP(+) | intracellular | - | MetaCyc_GI3W_1074_MONOMER or MetaCyc_GI3W_1181_MONOMER or MetaCyc_GI3W_2099_MONOMER or MetaCyc_GI3W_3435_MONOMER or MetaCyc_GI3W_966_MONOMER or MetaCyc_GI3W_3171_MONOMER | -
RXN-14050 | 1-pyrroline-3-hydroxy-5-carboxylate + NADP(+) + 2 H2O <=> NADPH + H(+) + 4-hydroxy-L-glutamate: C5H8NO5 | intracellular | - | MetaCyc_GI3W_3126_MONOMER | -
MNXR62989_i | H(+) + NADPH + 3-oxo-docosapentaenoyl-CoA <=> NADP(+) + 3-hydroxy-docosapentaenoyl-CoA | intracellular | 1.1.1.100 | MetaCyc_GI3W_349_MONOMER or MetaCyc_GI3W_2136_MONOMER or MetaCyc_GI3W_1666_MONOMER | -
MNXR23861_i | H(+) + NADPH + an acetoacetyl-[acp] <=> NADP(+) + a (R)-3-hydroxybutanoyl-[acp] | intracellular | 1.1.1.100 | MetaCyc_GI3W_349_MONOMER or MetaCyc_GI3W_2136_MONOMER or MetaCyc_GI3W_1666_MONOMER | -
MNXR20006_i | H2O + a crotonyl-[acp] <=> a (R)-3-hydroxybutanoyl-[acp] | intracellular | 4.2.1.59 | - | -
MNXR62733_i | H(+) + NADPH + 3-oxo-eicosatrienoyl-CoA <=> NADP(+) + 3-hydroxy-eicosatrienoyl-CoA | intracellular | 1.1.1.100 | MetaCyc_GI3W_349_MONOMER or MetaCyc_GI3W_2136_MONOMER or MetaCyc_GI3W_1666_MONOMER | -
MNXR64086_i | H(+) + a cis-delta17-3-oxo-C36:1-[acp] + NADPH <=> a cis-delta17-3-hydroxyC36:1-[acp] + NADP(+) | intracellular | 1.1.1.100 | MetaCyc_GI3W_1666_MONOMER | -
MNXR23864_i | H(+) + NADPH + a 3-oxo-hexanoyl-[acp] <=> an (R)-3-hydroxyhexanoyl-[acp] + NADP(+) | intracellular | 1.1.1.100 | MetaCyc_GI3W_1666_MONOMER | -
MNXR23865_i | H2O + a trans hex-2-enoyl-[acp] <=> an (R)-3-hydroxyhexanoyl-[acp] | intracellular | 4.2.1.59 | - | -
MNXR20969_i | H(+) + a 3-oxo-cis-Δ9-hexadecenoyl-[acp] + NADPH <=> a 3R-hydroxy cis Δ9-hexadecenoyl-[acp] + NADP(+) | intracellular | 1.1.1.100 | MetaCyc_GI3W_1666_MONOMER | -
MNXR20970_i | a 3R-hydroxy cis Δ9-hexadecenoyl-[acp] <=> a trans-Δ3-cis-Δ9-hexadecenoyl-[acp] + H2O | intracellular | 4.2.1.59 | - | -
MNXR20971_i | H(+) + a trans-Δ3-cis-Δ9-hexadecenoyl-[acp] + NADPH <=> NADP(+) + a palmitoleoyl-[acp] | intracellular | 1.3.1.10 | - | -
MNXR36778_i | a 3-oxo-cis-vaccenoyl-[acp] + CO(2) + holo-[acyl-carrier protein] <=> a palmitoleoyl-[acp] + a malonyl-[acp] | intracellular | 2.3.1.179 | MetaCyc_GI3W_1664_MONOMER or MetaCyc_GI3W_2642_MONOMER or MetaCyc_GI3W_3585_MONOMER | -
MNXR37888_i | H2O + a palmitoleoyl-[acp] <=> H(+) + holo-[acyl-carrier protein] + palmitoleate | intracellular | 3.1.2.14 | - | -
MNXR37201_i | holo-[acyl-carrier protein] + Kdo2-lipid A(6-) <=> (KDO)2-(lauroyl)-lipid IVA + a myristoyl-[acp] | intracellular | 2.3.1.- | MetaCyc_GI3W_2134_MONOMER | -
MNXR23953_i | H(+) + NADH(2-) + a trans tetradec-2-enoyl-[acp] <=> a myristoyl-[acp] + NAD(+) | intracellular | 1.3.1.9 | - | -
MNXR37885_i | CO(2) + a 3-oxo-palmitoyl-[acp] + holo-[acyl-carrier protein] <=> a myristoyl-[acp] + a malonyl-[acp] | intracellular | 2.3.1.41 | - | -
MNXR64010_i | a cis,cis-delta11,29-C48:2-[acp] + a malonyl-[acp] <=> a cis,cis-delta13,31-3-oxo-C50:2-[acp] + CO(2) + holo-[acyl-carrier protein] | intracellular | 2.3.1.179 | MetaCyc_GI3W_1664_MONOMER or MetaCyc_GI3W_2642_MONOMER or MetaCyc_GI3W_3585_MONOMER | -
MNXR64011_i | H(+) + a cis,cis-delta13,31-3-oxo-C50:2-[acp] + NADPH <=> a cis,cis-delta13,31-3-hydroxy C50:2-[acp] + NADP(+) | intracellular | 1.1.1.100 | MetaCyc_GI3W_349_MONOMER or MetaCyc_GI3W_2136_MONOMER or MetaCyc_GI3W_1666_MONOMER | -
MNXR62742_i | H(+) + NADPH + a 3-oxo-docosapentaenoyl [acp] <=> NADP(+) + 3R-hydroxy-docosapentaenoyl [acp] | intracellular | 1.1.1.100 | MetaCyc_GI3W_1666_MONOMER | -
MNXR64056_i | H(+) + a cis,cis-delta7,25-3-oxo-C44:2-[acp] + NADPH <=> a cis,cis-delta7,25-3-hydroxyC44:2-[acp] + NADP(+) | intracellular | 1.1.1.100 | MetaCyc_GI3W_349_MONOMER or MetaCyc_GI3W_2136_MONOMER or MetaCyc_GI3W_1666_MONOMER | -
MNXR64080_i | H(+) + a cis-delta5-3-oxo-C24:1-[acp] + NADPH <=> a cis-delta5-3-hydroxyC24:1-[acp] + NADP(+) | intracellular | 1.1.1.100 | MetaCyc_GI3W_1666_MONOMER | -
MNXR23932_i | H(+) + a 3-oxo-stearoyl-[acp] + NADPH <=> a (R)-3-hydroxystearoyl-[acp] + NADP(+) | intracellular | 1.1.1.100 | MetaCyc_GI3W_1666_MONOMER | -
MNXR64017_i | H(+) + a cis,cis-delta15,33-3-oxo-C52:2-[acp] + NADPH <=> a cis,cis-delta15,33-3-hydroxy C52:2-[acp] + NADP(+) | intracellular | 1.1.1.100 | MetaCyc_GI3W_349_MONOMER or MetaCyc_GI3W_2136_MONOMER or MetaCyc_GI3W_1666_MONOMER | -
MNXR64024_i | H(+) + a cis,cis-delta5,23-3-oxo-C42:2-[acp] + NADPH <=> a cis,cis-delta5,23-3-hydroxyC42:2-[acp] + NADP(+) | intracellular | 1.1.1.100 | MetaCyc_GI3W_349_MONOMER or MetaCyc_GI3W_2136_MONOMER or MetaCyc_GI3W_1666_MONOMER | -
MNXR24442_i | NADPH + a 3-oxo-behenoyl-[acp] <=> NADP(+) + a (R)-3-hydroxybehenoyl-[acp] | intracellular | 1.1.1.100 | MetaCyc_GI3W_1666_MONOMER or MetaCyc_GI3W_349_MONOMER or MetaCyc_GI3W_2136_MONOMER | -
MNXR19616_i | H(+) + NADPH + a 3-oxoacyl-[acp] <=> NADP(+) + a (3R)-3-hydroxyacyl-[acyl-carrier protein] | intracellular | 1.1.1.100 | MetaCyc_GI3W_349_MONOMER or MetaCyc_GI3W_2136_MONOMER or MetaCyc_GI3W_1666_MONOMER | -
MNXR19611_i | H2O + a trans-2-enoyl-[acyl-carrier protein] <=> a (3R)-3-hydroxyacyl-[acyl-carrier protein] | intracellular | 4.2.1.59 | - | -
MNXR21510_i | H(+) + a 3-oxo-pimelyl-[acp] methyl ester + NADPH <=> a 3R-hydroxypimelyl-[acp] methyl ester + NADP(+) | intracellular | 1.1.1.100 | MetaCyc_GI3W_349_MONOMER or MetaCyc_GI3W_2136_MONOMER | -
MNXR21511_i | a 3R-hydroxypimelyl-[acp] methyl ester <=> an enoylpimelyl-[acp] methyl ester + H2O | intracellular | 4.2.1.59 | - | -
MNXR21512_i | H(+) + an enoylpimelyl-[acp] methyl ester + NADPH <=> a pimelyl-[acp] methyl ester + NADP(+) | intracellular | 1.3.1.10 | - | -
MNXR21513_i | H(+) + a pimelyl-[acp] + methanol <=> a pimelyl-[acp] methyl ester + H2O | intracellular | 3.1.1.85 | - | -
MNXR64040_i | H(+) + a cis,cis-delta7,19-3-oxo-C38:2-[acp] + NADPH <=> a cis,cis-delta7,19-3-hydroxyC38:2-[acp] + NADP(+) | intracellular | 1.1.1.100 | MetaCyc_GI3W_349_MONOMER or MetaCyc_GI3W_2136_MONOMER or MetaCyc_GI3W_1666_MONOMER | -
MNXR64074_i | H(+) + a cis,cis-delta21,39-3-oxo-C58:2-[acp] + NADPH <=> a cis,cis-delta21,39-3-hydroxyC58:2-[acp] + NADP(+) | intracellular | 1.1.1.100 | MetaCyc_GI3W_349_MONOMER or MetaCyc_GI3W_2136_MONOMER or MetaCyc_GI3W_1666_MONOMER | -
MNXR64085_i | H(+) + a cis,cis-delta11,29-3-oxo-C48:2-[acp] + NADPH <=> a cis,cis-delta11,29-3-hydroxy C48:2-[acp] + NADP(+) | intracellular | 1.1.1.100 | MetaCyc_GI3W_349_MONOMER or MetaCyc_GI3W_2136_MONOMER or MetaCyc_GI3W_1666_MONOMER | -
MNXR64091_i | H(+) + a cis,cis-delta19,31-3-oxo-C50:2-[acp] + NADPH <=> a cis,cis-delta19,31-3-hydroxyC50:2-[acp] + NADP(+) | intracellular | 1.1.1.100 | MetaCyc_GI3W_349_MONOMER or MetaCyc_GI3W_2136_MONOMER or MetaCyc_GI3W_1666_MONOMER | -
MNXR20965_i | H(+) + a 3-oxo-cis-Δ7-tetradecenoyl-[acp] + NADPH <=> a 3R-hydroxy cis Δ7-tetradecenoyl-[acp] + NADP(+) | intracellular | 1.1.1.100 | MetaCyc_GI3W_349_MONOMER or MetaCyc_GI3W_2136_MONOMER or MetaCyc_GI3W_1666_MONOMER | -
MNXR20966_i | a 3R-hydroxy cis Δ7-tetradecenoyl-[acp] <=> a trans-Δ3-cis-Δ7-tetradecenoyl-[acp] + H2O | intracellular | 4.2.1.59 | - | -
MNXR20967_i | H(+) + a trans-Δ3-cis-Δ7-tetradecenoyl-[acp] + NADPH <=> a cis-Δ7-tetradecenoyl-[acp] + NADP(+) | intracellular | 1.3.1.10 | - | -
MNXR37316_i | a 3-oxo-cis-Δ9-hexadecenoyl-[acp] + CO(2) + holo-[acyl-carrier protein] <=> a cis-Δ7-tetradecenoyl-[acp] + a malonyl-[acp] | intracellular | 2.3.1.41 | - | -
MNXR64076_i | a cis,cis-delta15,27-C46:2-[acp] + a malonyl-[acp] <=> a cis,cis-delta17,29-3-oxo-C48:2-[acp] + CO(2) + holo-[acyl-carrier protein] | intracellular | 2.3.1.179 | MetaCyc_GI3W_1664_MONOMER or MetaCyc_GI3W_2642_MONOMER or MetaCyc_GI3W_3585_MONOMER | -
MNXR64079_i | H(+) + a cis,cis-delta17,29-3-oxo-C48:2-[acp] + NADPH <=> a cis,cis-delta17,29-3-hydroxyC48:2-[acp] + NADP(+) | intracellular | 1.1.1.100 | MetaCyc_GI3W_349_MONOMER or MetaCyc_GI3W_2136_MONOMER or MetaCyc_GI3W_1666_MONOMER | -